Lactobacillus rhamnosus PEL5 (Tjmoutinho/Lactobacillus): Fructose and mannose metabolism
Organism: Lacticaseibacillus rhamnosus
10 reactions and 17 genes.
The model file names no subsystems; reactions are grouped by the subsystem or pathway that their identifiers have in BiGG, VMH, KEGG or MetaCyc, so a group may be only a fragment of its pathway.

- NAD + Sorbitol 6-phosphate ⇌ NADH + H+ + D-fructose-6-phosphate in the cytosol. D-sorbitol-6-phosphate:NAD 2-oxidoreductase (EC 1.1.1.140), encoded by 1457395_._3_._peg_._2415 or 1457395_._3_._peg_._2415.
- ATP + L-Fucose ⇌ ADP + H+ + L-Fucose 1-phosphate in the cytosol. ATP:6-deoxy-L-galactose 1-phosphotransferase (EC 2.7.1.52), encoded by 1457395_._3_._peg_._1437.
- ATP + D-Fructose ⇌ ADP + H+ + D-fructose-1-phosphate in the cytosol. ATP:D-fructose 1-phosphotransferase (EC 2.7.1.3), encoded by 1457395_._3_._peg_._2292.
- ATP + D-fructose-1-phosphate ⇌ ADP + H+ + D-fructose-1,6-bisphosphate in the cytosol. ATP:D-fructose-1-phosphate 6-phosphotransferase (EC 2.7.1.56), encoded by ((1457395_._3_._peg_._2369 or 1457395_._3_._peg_._2414 or 1457395_._3_._peg_._428) and 1457395_._3_._peg_._1437) or 1457395_._3_._peg_._417.
- D-fructose-1-phosphate ⇌ Glycerone-phosphate + D-Glyceraldehyde in the cytosol. D-Fructose 1-phosphate D-glyceraldehyde-3-phosphate-lyase (EC 4.1.2.13), encoded by 1457395_._3_._peg_._1674 or 1457395_._3_._peg_._2044.
- L-Rhamnulose 1-phosphate ⇌ Glycerone-phosphate + L-Lactaldehyde in the cytosol. L-Rhamnulose-1-phosphate lactaldehyde-lyase (EC 4.1.2.19), encoded by (1457395_._3_._peg_._2277 or 1457395_._3_._peg_._2677) or 1457395_._3_._peg_._1667.
- L-Fucose ⇌ L-Fuculose in the cytosol. L-fucose aldose-ketose-isomerase (EC 5.3.1.25, 5.3.1.3), encoded by 1457395_._3_._peg_._2675.
- L-Rhamnose ⇌ L-Rhamnulose in the cytosol. L-Rhamnose ketol-isomerase (EC 5.3.1.14), encoded by 1457395_._3_._peg_._2678 or 1457395_._3_._peg_._2678.
- ATP + L-Rhamnulose ⇌ ADP + H+ + L-Rhamnulose 1-phosphate in the cytosol. ATP:L-rhamnulose 1-phosphotransferase (EC 2.7.1.5), encoded by 1457395_._3_._peg_._2674 or 1457395_._3_._peg_._2680.
- D-mannose-6-phosphate ⇌ D-Mannose1-phosphate in the cytosol. D-Mannose 6-phosphate 1,6-phosphomutase (EC 5.4.2.8), encoded by 1457395_._3_._peg_._1054.

Genes: 1457395_._3_._peg_._2369, 1457395_._3_._peg_._2414, 1457395_._3_._peg_._428, 1457395_._3_._peg_._1437, 1457395_._3_._peg_._417, 1457395_._3_._peg_._2674, 1457395_._3_._peg_._2680, 1457395_._3_._peg_._2415, 1457395_._3_._peg_._2292, 1457395_._3_._peg_._1674, 1457395_._3_._peg_._2044, 1457395_._3_._peg_._2675, 1457395_._3_._peg_._2678, 1457395_._3_._peg_._2277, 1457395_._3_._peg_._2677, 1457395_._3_._peg_._1667, 1457395_._3_._peg_._1054